Polycyclic aromatic hydrocarbon degradation in Conexibacter woesei (strain DSM 14684 / JCM 11494 / NBRC 100937 / ID131577)
Subsystem of Path2Models BMID000000141596, a genome-scale metabolic model of Conexibacter woesei (strain DSM 14684 / JCM 11494 / NBRC 100937 / ID131577). It holds 4 reactions and 2 genes.
The model assigns no subsystems; reactions are grouped by the KEGG pathway of their KEGG reaction, so a group may be only a fragment of its pathway. Arrows are two-way because the pipeline did not curate directions.

1. Protocatechuate:oxygen 3,4-oxidoreductase (decyclizing) (MNXR4119_i), EC 1.13.11.3
   2 H(+) + 3-carboxy-cis,cis-muconate(3-) <=> 3,4-dihydroxybenzoate + dioxygen  (intracellular)

2. salicylate,NADH:oxygen oxidoreductase (1-hydroxylating, decarboxylating) (MNXR7212_i), EC 1.14.13.1
   2 H(+) + NADH(2-) + salicylate + dioxygen <=> CO(2) + catechol + H2O + NAD(+)  (intracellular)
   Genes: Cwoe_4129

3. 1-hydroxy-2-naphthoate,NADH:oxygen oxidoreductase (2-hydroxylating, decarboxylating) (MNXR16236_i), EC 1.14.13.1, 1.14.13.135
   2 H(+) + NADH(2-) + 1-hydroxy-2-naphthoate + dioxygen <=> CO(2) + H2O + NAD(+) + naphthalene-1,2-diol  (intracellular)
   Genes: Cwoe_4129

4. R07687 (MNXR60478_i), EC 1.14.-.-
   2 H(+) + dioxygen + acene + 2 e(-) <=> Anthracene-9,10-dihydrodiol  (intracellular)
   Genes: Cwoe_0355

Genes: Cwoe_4129, Cwoe_0355